Metabolic pathways - Xanthomonas sp. SI (part 3 of 8)
KEGG pathway xai01100
Organism: Xanthomonas sp. SI (Prokaryotes > Bacteria > other Gammaproteobacteria > Xanthomonas)
Genes are placed on KEGG's reference pathway by orthology. The organism may not use every step.
Only part of this genome's gene assignments is listed here.

## Shikimate pathway, phosphoenolpyruvate + erythrose-4P => chorismate (module M00022, complete in this genome)
7. 5-O-(1-Carboxyvinyl)-3-phosphoshikimate <=> Chorismate. 5-O-(1-Carboxyvinyl)-3-phosphoshikimate <=> Chorismate + Orthophosphate (R01714, EC 4.2.3.5). Catalysed by chorismate synthase: HEP75_02720.

## UDP-MurNAc biosynthesis, Fru-6P => UDP-MurNAc (module M00995, complete in this genome)
1. D-Fructose 6-phosphate <=> D-Glucosamine 6-phosphate. L-Glutamine + D-Fructose 6-phosphate <=> L-Glutamate + D-Glucosamine 6-phosphate (R00768, EC 2.6.1.16). Catalysed by glutamine---fructose-6-phosphate transaminase (isomerizing): HEP75_00762, HEP75_03653.
2. D-Glucosamine 6-phosphate <=> alpha-D-Glucosamine 1-phosphate. alpha-D-Glucosamine 1-phosphate <=> D-Glucosamine 6-phosphate (R02060, EC 5.4.2.10). Catalysed by phosphoglucosamine mutase: HEP75_02705.
3. alpha-D-Glucosamine 1-phosphate <=> N-Acetyl-alpha-D-glucosamine 1-phosphate. Acetyl-CoA + alpha-D-Glucosamine 1-phosphate <=> CoA + N-Acetyl-alpha-D-glucosamine 1-phosphate (R05332, EC 2.3.1.157). Catalysed by bifunctional UDP-N-acetylglucosamine pyrophosphorylase / glucosamine-1-phosphate N-acetyltransferase: HEP75_03668.
4. N-Acetyl-alpha-D-glucosamine 1-phosphate <=> UDP-N-acetyl-alpha-D-glucosamine. UTP + N-Acetyl-alpha-D-glucosamine 1-phosphate <=> Diphosphate + UDP-N-acetyl-alpha-D-glucosamine (R00416, EC 2.7.7.23). Catalysed by bifunctional UDP-N-acetylglucosamine pyrophosphorylase / glucosamine-1-phosphate N-acetyltransferase: HEP75_03668.
5. UDP-N-acetyl-alpha-D-glucosamine <=> UDP-N-acetyl-3-(1-carboxyvinyl)-D-glucosamine. Phosphoenolpyruvate + UDP-N-acetyl-alpha-D-glucosamine <=> UDP-N-acetyl-3-(1-carboxyvinyl)-D-glucosamine + Orthophosphate (R00660, EC 2.5.1.7). Catalysed by UDP-N-acetylglucosamine 1-carboxyvinyltransferase: murA (HEP75_01335).
6. UDP-N-acetyl-3-(1-carboxyvinyl)-D-glucosamine <=> UDP-N-acetylmuramate. UDP-N-acetylmuramate + NAD+ <=> UDP-N-acetyl-3-(1-carboxyvinyl)-D-glucosamine + NADH + H+ (R03191, EC 1.3.1.98). Catalysed by UDP-N-acetylmuramate dehydrogenase: HEP75_02186. Alternatively: UDP-N-acetylmuramate + NADP+ <=> UDP-N-acetyl-3-(1-carboxyvinyl)-D-glucosamine + NADPH + H+ (R03192, EC 1.3.1.98). Catalysed by UDP-N-acetylmuramate dehydrogenase: HEP75_02186.

## Methylcitrate cycle (module M00982, complete in this genome)
1. Oxaloacetate + Propanoyl-CoA <=> 2-Methylcitrate. 2-Methylcitrate + CoA <=> Propanoyl-CoA + Oxaloacetate + H2O (R00931, EC 2.3.3.5). Catalysed by 2-methylcitrate synthase: HEP75_03119.
2. 2-Methylcitrate <=> 2-Methyl-trans-aconitate. 2-Methylcitrate <=> 2-Methyl-trans-aconitate + H2O (R11263, EC 4.2.1.117). Catalysed by 2-methylcitrate dehydratase (2-methyl-trans-aconitate forming): HEP75_03118.
3. 2-Methyl-trans-aconitate <=> (Z)-But-2-ene-1,2,3-tricarboxylate. Reaction R11264.
4. (Z)-But-2-ene-1,2,3-tricarboxylate <=> (2S,3R)-3-Hydroxybutane-1,2,3-tricarboxylate. (2S,3R)-3-Hydroxybutane-1,2,3-tricarboxylate <=> (Z)-But-2-ene-1,2,3-tricarboxylate + H2O (R04425, EC 4.2.1.99). Catalysed by aconitate hydratase 2 / 2-methylisocitrate dehydratase: acnB; aconitate hydratase A / 2-methylisocitrate dehydratase: acnA.
5. (2S,3R)-3-Hydroxybutane-1,2,3-tricarboxylate <=> Succinate. (2S,3R)-3-Hydroxybutane-1,2,3-tricarboxylate <=> Pyruvate + Succinate (R00409, EC 4.1.3.30). Catalysed by isocitrate/methylisocitrate lyase: aceA (HEP75_00302); methylisocitrate lyase: HEP75_03121.
6. Succinate <=> Fumarate. Reaction R02164 (sdhA, sdhB, sdhC, sdhD), as in step 8 of module M00009.
7. Fumarate <=> (S)-Malate. Reaction R01082 (fumB, aspA), as in step 9 of module M00009.
8. (S)-Malate <=> Oxaloacetate. Reaction R00342 (mdh), as in step 10 of module M00009.

## Tryptophan biosynthesis, chorismate => tryptophan (module M00023, complete in this genome)
1. Chorismate <=> Anthranilate. Chorismate + Ammonia <=> Anthranilate + Pyruvate + H2O (R00985, EC 4.1.3.27). Catalysed by anthranilate synthase component I: HEP75_03895; anthranilate synthase component II: HEP75_03892. Alternatively: Chorismate + L-Glutamine <=> Anthranilate + Pyruvate + L-Glutamate (R00986, EC 4.1.3.27). Catalysed by anthranilate synthase component I: HEP75_03895; anthranilate synthase component II: HEP75_03892.
2. Anthranilate <=> N-(5-Phospho-D-ribosyl)anthranilate. N-(5-Phospho-D-ribosyl)anthranilate + Diphosphate <=> Anthranilate + 5-Phospho-alpha-D-ribose 1-diphosphate (R01073, EC 2.4.2.18). Catalysed by anthranilate phosphoribosyltransferase: HEP75_03890.
3. N-(5-Phospho-D-ribosyl)anthranilate <=> 1-(2-Carboxyphenylamino)-1-deoxy-D-ribulose 5-phosphate (R03509, EC 5.3.1.24). Catalysed by phosphoribosylanthranilate isomerase: HEP75_02715.
4. 1-(2-Carboxyphenylamino)-1-deoxy-D-ribulose 5-phosphate <=> Indoleglycerol phosphate. 1-(2-Carboxyphenylamino)-1-deoxy-D-ribulose 5-phosphate <=> Indoleglycerol phosphate + CO2 + H2O (R03508, EC 4.1.1.48). Catalysed by indole-3-glycerol phosphate synthase: trpC (HEP75_03888).
5. Indoleglycerol phosphate <=> L-Tryptophan. L-Serine + Indoleglycerol phosphate <=> L-Tryptophan + D-Glyceraldehyde 3-phosphate + H2O (R02722, EC 4.2.1.20). Catalysed by tryptophan synthase alpha chain: HEP75_02707; tryptophan synthase beta chain: trpB (HEP75_02708).

## Glyoxylate cycle (module M00012, complete in this genome)
1. Acetyl-CoA + Oxaloacetate <=> Citrate. Reaction R00351 (gltA, HEP75_03122, HEP75_03119), as in step 1 of module M00009.
2. Citrate <=> cis-Aconitate. Reaction R01325 (acnB, acnA), as in step 2 of module M00009.
3. cis-Aconitate <=> Isocitrate. Reaction R01900 (acnB, acnA), as in step 2 of module M00009.
4. Isocitrate <=> Glyoxylate. Isocitrate <=> Succinate + Glyoxylate (R00479, EC 4.1.3.1). Catalysed by isocitrate/methylisocitrate lyase: aceA.
5. Acetyl-CoA + Glyoxylate <=> (S)-Malate. (S)-Malate + CoA <=> Acetyl-CoA + H2O + Glyoxylate (R00472, EC 2.3.3.9). Catalysed by malate synthase: HEP75_00301.
6. (S)-Malate <=> Oxaloacetate. Reaction R00342 (mdh), as in step 10 of module M00009.

## Threonine biosynthesis, aspartate => homoserine => threonine (module M00018, complete in this genome)
1. L-Aspartate <=> 4-Phospho-L-aspartate. Reaction R00480 (HEP75_02194, HEP75_01385), as in step 1 of module M00016.
2. 4-Phospho-L-aspartate <=> L-Aspartate 4-semialdehyde. Reaction R02291 (HEP75_02718), as in step 2 of module M00016.
3. L-Aspartate 4-semialdehyde <=> L-Homoserine. L-Homoserine + NAD+ <=> L-Aspartate 4-semialdehyde + NADH + H+ (R01773, EC 1.1.1.3). Catalysed by homoserine dehydrogenase: HEP75_01269; bifunctional aspartokinase / homoserine dehydrogenase 1: HEP75_02194. Alternatively: L-Homoserine + NADP+ <=> L-Aspartate 4-semialdehyde + NADPH + H+ (R01775, EC 1.1.1.3). Catalysed by homoserine dehydrogenase: HEP75_01269; bifunctional aspartokinase / homoserine dehydrogenase 1: HEP75_02194.
4. L-Homoserine <=> O-Phospho-L-homoserine. ATP + L-Homoserine <=> ADP + O-Phospho-L-homoserine (R01771, EC 2.7.1.39). Catalysed by homoserine kinase: HEP75_02195.
5. O-Phospho-L-homoserine <=> L-Threonine. O-Phospho-L-homoserine + H2O <=> L-Threonine + Orthophosphate (R01466, EC 4.2.3.1). Catalysed by threonine synthase: HEP75_02196.

## Pyrimidine deoxyribonucleotide biosynthesis, UDP => dTTP (module M00938, complete in this genome)
1. UDP <=> dUDP. Reaction R02018 (HEP75_04011, HEP75_04104, nrdF), as in step 7 of module M00053.
2. dUDP <=> dUTP. Reaction R02331 (ndk), as in step 8 of module M00053.
3. dUTP <=> dUMP. dUTP + H2O <=> dUMP + Diphosphate (R02100, EC 3.6.1.23). Catalysed by dUTP diphosphatase: HEP75_00465.
4. dUMP <=> dTMP. dUMP + 5,10-Methylenetetrahydrofolate <=> Dihydrofolate + dTMP (R02101, EC 2.1.1.45). Catalysed by thymidylate synthase: thyA (HEP75_03381).
5. dTMP <=> dTDP. ATP + dTMP <=> ADP + dTDP (R02094, EC 2.7.4.9). Catalysed by dTMP kinase: HEP75_03138.
6. dTDP <=> dTTP. ATP + dTDP <=> ADP + dTTP (R02093, EC 2.7.4.6). Catalysed by nucleoside-diphosphate kinase: ndk.

## Adenine ribonucleotide degradation, AMP => Urate (module M00958, complete in this genome)
1. AMP <=> IMP. Reaction R00181.
2. IMP <=> Inosine. IMP + H2O <=> Inosine + Orthophosphate (R01126, EC 3.1.3.5). Catalysed by 5'-nucleotidase: HEP75_02610; 5'/3'-nucleotidase: HEP75_02078.
3. From the substrate of step 1: AMP <=> Adenosine. AMP + H2O <=> Adenosine + Orthophosphate (R00183, EC 3.1.3.5). Catalysed by 5'-nucleotidase: HEP75_02610; 5'/3'-nucleotidase: HEP75_02078.
4. Adenosine <=> Inosine. Adenosine + H2O <=> Inosine + Ammonia (R01560, EC 3.5.4.4). Catalysed by purine-nucleoside/S-methyl-5'-thioadenosine phosphorylase / adenosine deaminase: HEP75_01081.
5. Inosine <=> Hypoxanthine. Inosine + Orthophosphate <=> Hypoxanthine + alpha-D-Ribose 1-phosphate (R01863, EC 2.4.2.1). Catalysed by purine-nucleoside/S-methyl-5'-thioadenosine phosphorylase / adenosine deaminase: HEP75_01081.
6. Hypoxanthine <=> Xanthine. Hypoxanthine + NAD+ + H2O <=> Xanthine + NADH + H+ (R01768, EC 1.17.1.4). Catalysed by xanthine dehydrogenase YagR molybdenum-binding subunit: HEP75_01485; xanthine dehydrogenase YagS FAD-binding subunit: HEP75_01486; xanthine dehydrogenase small subunit: HEP75_01007; xanthine dehydrogenase large subunit: HEP75_01008.
7. Xanthine <=> Urate. Xanthine + NAD+ + H2O <=> Urate + NADH + H+ (R02103, EC 1.17.1.4). Catalysed by xanthine dehydrogenase YagR molybdenum-binding subunit: HEP75_01485; xanthine dehydrogenase YagS FAD-binding subunit: HEP75_01486; xanthine dehydrogenase small subunit: HEP75_01007; xanthine dehydrogenase large subunit: HEP75_01008.

## Guanine ribonucleotide biosynthesis, IMP => GDP,GTP (module M00050, complete in this genome)
1. IMP <=> Xanthosine 5'-phosphate. IMP + NAD+ + H2O <=> Xanthosine 5'-phosphate + NADH + H+ (R01130, EC 1.1.1.205). Catalysed by IMP dehydrogenase: guaB (HEP75_02488).
2. Xanthosine 5'-phosphate <=> GMP. ATP + Xanthosine 5'-phosphate + Ammonia <=> AMP + Diphosphate + GMP (R01230, EC 6.3.5.2). Catalysed by GMP synthase (glutamine-hydrolysing): guaA (HEP75_02487), HEP75_04327. Alternatively: ATP + Xanthosine 5'-phosphate + L-Glutamine + H2O <=> AMP + Diphosphate + GMP + L-Glutamate (R01231, EC 6.3.5.2). Catalysed by GMP synthase (glutamine-hydrolysing): guaA, HEP75_04327.
3. GMP <=> GDP. ATP + GMP <=> ADP + GDP (R00332, EC 2.7.4.8). Catalysed by guanylate kinase: HEP75_00918.
4. GDP <=> GTP. ATP + GDP <=> ADP + GTP (R00330, EC 2.7.4.6). Catalysed by nucleoside-diphosphate kinase: ndk.

## Pyrimidine ribonucleotide biosynthesis, UMP => UDP/UTP,CDP/CTP (module M00052, complete in this genome)
1. UMP <=> UDP. ATP + UMP <=> ADP + UDP (R00158, EC 2.7.4.22). Catalysed by uridylate kinase: pyrH (HEP75_01553).
2. UDP <=> UTP. ATP + UDP <=> ADP + UTP (R00156, EC 2.7.4.6). Catalysed by nucleoside-diphosphate kinase: ndk.
3. UTP <=> CTP. ATP + UTP + Ammonia <=> ADP + Orthophosphate + CTP (R00571, EC 6.3.4.2). Catalysed by CTP synthase: pyrG (HEP75_02069). Alternatively: ATP + UTP + L-Glutamine + H2O <=> ADP + Orthophosphate + CTP + L-Glutamate (R00573, EC 6.3.4.2). Catalysed by CTP synthase: pyrG.
4. CTP <=> CDP. ATP + CDP <=> ADP + CTP (R00570, EC 2.7.4.6). Catalysed by nucleoside-diphosphate kinase: ndk.

## Glucuronate degradation, glucuronate => pyruvate + glyceraldehyde-3P (module M00061, complete in this genome)
1. D-Glucuronate <=> D-Fructuronate (R01482, EC 5.3.1.12). Catalysed by glucuronate isomerase: HEP75_04284.
2. D-Fructuronate <=> D-Mannonate. D-Mannonate + NAD+ <=> D-Fructuronate + NADH + H+ (R02454, EC 1.1.1.57). Catalysed by fructuronate reductase: HEP75_04307.
3. D-Mannonate <=> 2-Dehydro-3-deoxy-D-gluconate. D-Mannonate <=> 2-Dehydro-3-deoxy-D-gluconate + H2O (R05606, EC 4.2.1.8). Catalysed by mannonate dehydratase: rspA (HEP75_04310).
4. 2-Dehydro-3-deoxy-D-gluconate <=> 2-Dehydro-3-deoxy-6-phospho-D-gluconate. ATP + 2-Dehydro-3-deoxy-D-gluconate <=> ADP + 2-Dehydro-3-deoxy-6-phospho-D-gluconate (R01541, EC 2.7.1.45). Catalysed by 2-dehydro-3-deoxygluconokinase: HEP75_00049.
5. 2-Dehydro-3-deoxy-6-phospho-D-gluconate <=> Pyruvate + D-Glyceraldehyde 3-phosphate. 2-Dehydro-3-deoxy-6-phospho-D-gluconate <=> D-Glyceraldehyde 3-phosphate + Pyruvate (R05605, EC 4.1.2.14). Catalysed by 2-dehydro-3-deoxyphosphogluconate aldolase / (4S)-4-hydroxy-2-oxoglutarate aldolase: HEP75_01990.

## Tyrosine degradation, tyrosine => homogentisate (module M00044, complete in this genome)
1. L-Tyrosine <=> 3-(4-Hydroxyphenyl)pyruvate. L-Tyrosine + 2-Oxoglutarate <=> 3-(4-Hydroxyphenyl)pyruvate + L-Glutamate (R00734, EC 2.6.1.57, 2.6.1.9). Catalysed by histidinol-phosphate aminotransferase: HEP75_00891, HEP75_02203, HEP75_02580; aromatic-amino-acid transaminase: HEP75_00026.
2. 3-(4-Hydroxyphenyl)pyruvate <=> Homogentisate. 3-(4-Hydroxyphenyl)pyruvate + Oxygen <=> Homogentisate + CO2 (R02521, EC 1.13.11.27). Catalysed by 4-hydroxyphenylpyruvate dioxygenase: HEP75_03918.
3. Homogentisate <=> 4-Maleylacetoacetate. Homogentisate + Oxygen <=> 4-Maleylacetoacetate (R02519, EC 1.13.11.5). Catalysed by homogentisate 1,2-dioxygenase: HEP75_03917.
4. 4-Maleylacetoacetate <=> 4-Fumarylacetoacetate (R03181, EC 5.2.1.2). Catalysed by maleylacetoacetate isomerase: HEP75_03625.
5. 4-Fumarylacetoacetate <=> Acetoacetate + Fumarate. Acetoacetate + Fumarate <=> 4-Fumarylacetoacetate + H2O (R01364, EC 3.7.1.2). Catalysed by fumarylacetoacetate (FAA) hydrolase: HEP75_03626.

## Histidine degradation, histidine => N-formiminoglutamate => glutamate (module M00045, complete in this genome)
1. L-Histidine <=> Urocanate. L-Histidine <=> Urocanate + Ammonia (R01168, EC 4.3.1.3). Catalysed by histidine ammonia-lyase: HEP75_02563.
2. Urocanate <=> 4-Imidazolone-5-propanoate. 4-Imidazolone-5-propanoate <=> Urocanate + H2O (R02914, EC 4.2.1.49). Catalysed by urocanate hydratase: hutU (HEP75_02565).
3. 4-Imidazolone-5-propanoate <=> N-Formimino-L-glutamate. 4-Imidazolone-5-propanoate + H2O <=> N-Formimino-L-glutamate (R02288, EC 3.5.2.7). Catalysed by imidazolonepropionase: HEP75_02562.
4. N-Formimino-L-glutamate <=> N-Formyl-L-glutamate. N-Formimino-L-glutamate + H2O <=> N-Formyl-L-glutamate + Ammonia (R02286, EC 3.5.3.13). Catalysed by formimidoylglutamate deiminase: HEP75_02561.
5. N-Formyl-L-glutamate <=> L-Glutamate. N-Formyl-L-glutamate + H2O <=> Formate + L-Glutamate (R00525, EC 3.5.1.68). Catalysed by N-formylglutamate deformylase: HEP75_02564.

## Pantothenate biosynthesis, valine/L-aspartate => pantothenate (module M00119, complete in this genome)
1. L-Valine <=> 3-Methyl-2-oxobutanoic acid. Reaction R01214 (HEP75_03321), as in step 5 of module M00019.
2. 3-Methyl-2-oxobutanoic acid <=> 2-Dehydropantoate. 5,10-Methylenetetrahydrofolate + 3-Methyl-2-oxobutanoic acid + H2O <=> Tetrahydrofolate + 2-Dehydropantoate (R01226, EC 2.1.2.11). Catalysed by 3-methyl-2-oxobutanoate hydroxymethyltransferase: HEP75_02172.
3. 2-Dehydropantoate <=> (R)-Pantoate. (R)-Pantoate + NADP+ <=> 2-Dehydropantoate + NADPH + H+ (R02472, EC 1.1.1.169). Catalysed by 2-dehydropantoate 2-reductase: HEP75_00331.
4. New starting compound: L-Aspartate <=> beta-Alanine. L-Aspartate <=> beta-Alanine + CO2 (R00489, EC 4.1.1.11). Catalysed by aspartate 1-decarboxylase: HEP75_02174.
5. (R)-Pantoate + beta-Alanine <=> Pantothenate. ATP + (R)-Pantoate + beta-Alanine <=> AMP + Diphosphate + Pantothenate (R02473, EC 6.3.2.1). Catalysed by pantoate--beta-alanine ligase: HEP75_02173.

## Coenzyme A biosynthesis, pantothenate => CoA (module M00120, complete in this genome)
1. Pantothenate <=> D-4'-Phosphopantothenate. ATP + Pantothenate <=> ADP + D-4'-Phosphopantothenate (R03018, EC 2.7.1.33). Catalysed by type III pantothenate kinase: HEP75_04052.
2. D-4'-Phosphopantothenate <=> (R)-4'-Phosphopantothenoyl-L-cysteine. CTP + D-4'-Phosphopantothenate + L-Cysteine <=> CMP + Diphosphate + (R)-4'-Phosphopantothenoyl-L-cysteine (R04231, EC 6.3.2.5). Catalysed by phosphopantothenoylcysteine decarboxylase / phosphopantothenate---cysteine ligase: HEP75_00464.
3. (R)-4'-Phosphopantothenoyl-L-cysteine <=> Pantetheine 4'-phosphate. (R)-4'-Phosphopantothenoyl-L-cysteine <=> Pantetheine 4'-phosphate + CO2 (R03269, EC 4.1.1.36). Catalysed by phosphopantothenoylcysteine decarboxylase / phosphopantothenate---cysteine ligase: HEP75_00464.
4. Pantetheine 4'-phosphate <=> Dephospho-CoA. ATP + Pantetheine 4'-phosphate <=> Diphosphate + Dephospho-CoA (R03035, EC 2.7.7.3). Catalysed by pantetheine-phosphate adenylyltransferase: HEP75_01881.
5. Dephospho-CoA <=> CoA. ATP + Dephospho-CoA <=> ADP + CoA (R00130, EC 2.7.1.24). Catalysed by dephospho-CoA kinase: HEP75_01054.

## Biotin biosynthesis, pimeloyl-ACP/CoA => biotin (module M00123, complete in this genome)
1. Pimeloyl-[acyl-carrier protein] <=> 8-Amino-7-oxononanoate. Pimeloyl-[acyl-carrier protein] + L-Alanine <=> 8-Amino-7-oxononanoate + Acyl-carrier protein + CO2 (R10124, EC 2.3.1.47). Catalysed by 8-amino-7-oxononanoate synthase: HEP75_00441.
2. New starting compound: Pimeloyl-CoA <=> 8-Amino-7-oxononanoate. Pimeloyl-CoA + L-Alanine <=> 8-Amino-7-oxononanoate + CoA + CO2 (R03210, EC 2.3.1.47). Catalysed by 8-amino-7-oxononanoate synthase: HEP75_00441.
3. 8-Amino-7-oxononanoate <=> 7,8-Diaminononanoate. S-Adenosyl-L-methionine + 8-Amino-7-oxononanoate <=> S-Adenosyl-4-methylthio-2-oxobutanoate + 7,8-Diaminononanoate (R03231, EC 2.6.1.62). Catalysed by adenosylmethionine---8-amino-7-oxononanoate aminotransferase: HEP75_01233.
4. 7,8-Diaminononanoate <=> Dethiobiotin. ATP + 7,8-Diaminononanoate + CO2 <=> ADP + Orthophosphate + Dethiobiotin (R03182, EC 6.3.3.3). Catalysed by dethiobiotin synthetase: HEP75_03630.
5. Dethiobiotin <=> Biotin. Dethiobiotin + Sulfur donor + 2 S-Adenosyl-L-methionine + 2 e- + 2 H+ <=> Biotin + 2 L-Methionine + 2 5'-Deoxyadenosine (R01078, EC 2.8.1.6). Catalysed by biotin synthase: HEP75_00442.

## Galactonate degradation, De Ley-Doudoroff pathway, galactonate => glycerate-3P (module M00552, complete in this genome)
1. D-Galactonate <=> 2-Dehydro-3-deoxy-D-galactonate. D-Galactonate <=> 2-Dehydro-3-deoxy-D-galactonate + H2O (R03033, EC 4.2.1.6). Catalysed by galactonate dehydratase: HEP75_02156.
2. 2-Dehydro-3-deoxy-D-galactonate <=> 2-Dehydro-3-deoxy-6-phospho-D-galactonate. ATP + 2-Dehydro-3-deoxy-D-galactonate <=> ADP + 2-Dehydro-3-deoxy-6-phospho-D-galactonate (R03387, EC 2.7.1.58). Catalysed by 2-dehydro-3-deoxygalactonokinase: HEP75_02154.
3. 2-Dehydro-3-deoxy-6-phospho-D-galactonate <=> D-Glyceraldehyde 3-phosphate. 2-Dehydro-3-deoxy-6-phospho-D-galactonate <=> Pyruvate + D-Glyceraldehyde 3-phosphate (R01064, EC 4.1.2.21). Catalysed by 2-dehydro-3-deoxyphosphogalactonate aldolase: HEP75_02157.
4. D-Glyceraldehyde 3-phosphate <=> 3-Phospho-D-glyceroyl phosphate. Reaction R01061 (gapA), as in step 6 of module M00001.
5. 3-Phospho-D-glyceroyl phosphate <=> 3-Phospho-D-glycerate. Reaction R01512 (HEP75_00984), as in step 7 of module M00001.

## Molybdenum cofactor biosynthesis, GTP => molybdenum cofactor (module M00880, complete in this genome)
1. GTP <=> (8S)-3',8-Cyclo-7,8-dihydroguanosine 5'-triphosphate. GTP + S-Adenosyl-L-methionine + Reduced acceptor <=> (8S)-3',8-Cyclo-7,8-dihydroguanosine 5'-triphosphate + 5'-Deoxyadenosine + L-Methionine + Acceptor (R09394, EC 4.1.99.22). Catalysed by GTP 3',8-cyclase: HEP75_03165.
2. (8S)-3',8-Cyclo-7,8-dihydroguanosine 5'-triphosphate <=> Precursor Z. (8S)-3',8-Cyclo-7,8-dihydroguanosine 5'-triphosphate + H2O <=> Precursor Z + Diphosphate (R11372, EC 4.6.1.17). Catalysed by cyclic pyranopterin monophosphate synthase: HEP75_03163.
3. Precursor Z <=> Molybdopterin. Precursor Z + 2 Thiocarboxy-[sulfur-carrier protein] <=> Molybdopterin + 2 Sulfur-carrier protein (R09395, EC 2.8.1.12). Catalysed by molybdopterin synthase catalytic subunit: HEP75_03161.
4. Molybdopterin <=> Adenylated molybdopterin. ATP + Molybdopterin <=> Diphosphate + Adenylated molybdopterin (R09726, EC 2.7.7.75). Catalysed by molybdopterin adenylyltransferase: HEP75_03310.
5. Adenylated molybdopterin <=> Molybdoenzyme molybdenum cofactor. Adenylated molybdopterin + Molybdate <=> Molybdoenzyme molybdenum cofactor + AMP + H2O (R09735, EC 2.10.1.1). Catalysed by molybdopterin molybdotransferase: HEP75_02494.

## Methionine degradation (module M00035, complete in this genome)
1. L-Methionine <=> S-Adenosyl-L-methionine. Reaction R00177 (metK), as in step 1 of module M00034.
2. S-Adenosyl-L-methionine <=> S-Adenosyl-L-homocysteine. S-Adenosyl-L-methionine + DNA cytosine <=> S-Adenosyl-L-homocysteine + 5-Methylcytosine in DNA (R04858, EC 2.1.1.37). Catalysed by DNA (cytosine-5)-methyltransferase 1: HEP75_03796.
3. S-Adenosyl-L-homocysteine <=> L-Homocysteine. S-Adenosyl-L-homocysteine + H2O <=> Adenosine + L-Homocysteine (R00192, EC 3.13.2.1). Catalysed by adenosylhomocysteinase: HEP75_00746.
4. L-Serine + L-Homocysteine <=> L-Cystathionine. L-Serine + L-Homocysteine <=> L-Cystathionine + H2O (R01290, EC 4.2.1.22). Catalysed by cystathionine beta-synthase: cysB (HEP75_03620).

## Adenine ribonucleotide biosynthesis, IMP => ADP,ATP (module M00049, complete in this genome)
1. IMP <=> N6-(1,2-Dicarboxyethyl)-AMP. GTP + IMP + L-Aspartate <=> GDP + Orthophosphate + N6-(1,2-Dicarboxyethyl)-AMP (R01135, EC 6.3.4.4). Catalysed by adenylosuccinate synthase: purA (HEP75_03089).
2. N6-(1,2-Dicarboxyethyl)-AMP <=> AMP. N6-(1,2-Dicarboxyethyl)-AMP <=> Fumarate + AMP (R01083, EC 4.3.2.2). Catalysed by adenylosuccinate lyase: purB.
3. AMP <=> ADP. ATP + AMP <=> 2 ADP (R00127, EC 2.7.4.3). Catalysed by adenylate kinase: HEP75_00876.
4. ADP <=> ATP. ATP + NDP <=> ADP + Nucleoside triphosphate (R00331, EC 2.7.4.6). Catalysed by nucleoside-diphosphate kinase: ndk.

## CMP-KDO biosynthesis, ribulose-5P => CMP-KDO (module M00063, complete in this genome)
1. D-Ribulose 5-phosphate <=> D-Arabinose 5-phosphate. D-Arabinose 5-phosphate <=> D-Ribulose 5-phosphate (R01530, EC 5.3.1.13). Catalysed by arabinose-5-phosphate isomerase: HEP75_01333.
2. D-Arabinose 5-phosphate <=> 3-Deoxy-D-manno-octulosonate 8-phosphate. 3-Deoxy-D-manno-octulosonate 8-phosphate + Orthophosphate <=> Phosphoenolpyruvate + D-Arabinose 5-phosphate + H2O (R03254, EC 2.5.1.55). Catalysed by 2-dehydro-3-deoxyphosphooctonate aldolase (KDO 8-P synthase): HEP75_02070.
3. 3-Deoxy-D-manno-octulosonate 8-phosphate <=> 3-Deoxy-D-manno-octulosonate. 3-Deoxy-D-manno-octulosonate 8-phosphate + H2O <=> 3-Deoxy-D-manno-octulosonate + Orthophosphate (R03350, EC 3.1.3.45). Catalysed by 3-deoxy-D-manno-octulosonate 8-phosphate phosphatase (KDO 8-P phosphatase): HEP75_01332.
4. 3-Deoxy-D-manno-octulosonate <=> CMP-3-deoxy-D-manno-octulosonate. CTP + 3-Deoxy-D-manno-octulosonate <=> Diphosphate + CMP-3-deoxy-D-manno-octulosonate (R03351, EC 2.7.7.38). Catalysed by 3-deoxy-manno-octulosonate cytidylyltransferase (CMP-KDO synthetase): HEP75_02012.

## Assimilatory sulfate reduction, sulfate => H2S (module M00176, complete in this genome)
1. Sulfate <=> Adenylyl sulfate. ATP + Sulfate <=> Diphosphate + Adenylyl sulfate (R00529, EC 2.7.7.4). Catalysed by bifunctional enzyme CysN/CysC: HEP75_01025; sulfate adenylyltransferase subunit 2: HEP75_01024.
2. Adenylyl sulfate <=> 3'-Phosphoadenylyl sulfate. ATP + Adenylyl sulfate <=> ADP + 3'-Phosphoadenylyl sulfate (R00509, EC 2.7.1.25). Catalysed by bifunctional enzyme CysN/CysC: HEP75_01025.
3. 3'-Phosphoadenylyl sulfate <=> Sulfite. Thioredoxin + 3'-Phosphoadenylyl sulfate <=> Thioredoxin disulfide + Sulfite + Adenosine 3',5'-bisphosphate (R02021, EC 1.8.4.8). Catalysed by phosphoadenosine phosphosulfate reductase: HEP75_01021.
4. Sulfite <=> Hydrogen sulfide. Hydrogen sulfide + 3 NADP+ + 3 H2O <=> Sulfite + 3 NADPH + 3 H+ (R00858, EC 1.8.1.2). Catalysed by sulfite reductase (NADPH) flavoprotein alpha-component: HEP75_00375, HEP75_01023, HEP75_01361; sulfite reductase (NADPH) hemoprotein beta-component: HEP75_01022.

## Glycine cleavage system (module M00621, complete in this genome)
1. Glycine + Lipoylprotein <=> [Protein]-S8-aminomethyldihydrolipoyllysine + CO2 (R03425, EC 1.4.4.2). Catalysed by glycine cleavage system P protein (glycine dehydrogenase): HEP75_03027.
2. [Protein]-S8-aminomethyldihydrolipoyllysine + Tetrahydrofolate <=> Dihydrolipoylprotein + 5,10-Methylenetetrahydrofolate + Ammonia (R04125, EC 2.1.2.10). Catalysed by glycine cleavage system T protein (aminomethyltransferase): HEP75_01241.
3. Dihydrolipoylprotein <=> Lipoylprotein. Dihydrolipoylprotein + NAD+ <=> Lipoylprotein + NADH + H+ (R03815, EC 1.8.1.4). Catalysed by dihydrolipoyl dehydrogenase: HEP75_02644, lpdA.
4. From the substrate of step 2: Glycine + Tetrahydrofolate <=> Ammonia + 5,10-Methylenetetrahydrofolate. Glycine + Tetrahydrofolate + NAD+ <=> 5,10-Methylenetetrahydrofolate + Ammonia + CO2 + NADH + H+ (R01221, EC 1.4.1.27). Catalysed by glycine cleavage system P protein (glycine dehydrogenase): HEP75_03027; dihydrolipoyl dehydrogenase: HEP75_02644, lpdA; glycine cleavage system T protein (aminomethyltransferase): HEP75_01241.

## Leucine biosynthesis, 2-oxoisovalerate => 2-oxoisocaproate (module M00432, complete in this genome)
1. 3-Methyl-2-oxobutanoic acid + Acetyl-CoA <=> alpha-Isopropylmalate. alpha-Isopropylmalate + CoA <=> Acetyl-CoA + 3-Methyl-2-oxobutanoic acid + H2O (R01213, EC 2.3.3.13). Catalysed by 2-isopropylmalate synthase: HEP75_00851, leuA (HEP75_02535).
2. alpha-Isopropylmalate => (2R,3S)-3-Isopropylmalate. alpha-Isopropylmalate <=> 2-Isopropylmaleate + H2O (R03968, EC 4.2.1.33). Catalysed by 3-isopropylmalate/(R)-2-methylmalate dehydratase large subunit: HEP75_00849; 3-isopropylmalate/(R)-2-methylmalate dehydratase small subunit: HEP75_00847. Then: (2R,3S)-3-Isopropylmalate <=> 2-Isopropylmaleate + H2O (R04001, EC 4.2.1.33). Catalysed by 3-isopropylmalate/(R)-2-methylmalate dehydratase large subunit: HEP75_00849; 3-isopropylmalate/(R)-2-methylmalate dehydratase small subunit: HEP75_00847.
3. (2R,3S)-3-Isopropylmalate <=> 4-Methyl-2-oxopentanoate. (2R,3S)-3-Isopropylmalate + NAD+ <=> (2S)-2-Isopropyl-3-oxosuccinate + NADH + H+ (R04426, EC 1.1.1.85). Catalysed by 3-isopropylmalate dehydrogenase: HEP75_00846. Then: 4-Methyl-2-oxopentanoate + CO2 <=> (2S)-2-Isopropyl-3-oxosuccinate (R01652). Non-enzymatic.

## Fatty acid biosynthesis, initiation (module M00082, complete in this genome)
1. Acetyl-CoA <=> Malonyl-CoA. ATP + Acetyl-CoA + HCO3- <=> ADP + Orthophosphate + Malonyl-CoA (R00742, EC 6.4.1.2). Catalysed by acetyl-CoA carboxylase, biotin carboxylase subunit: accC (HEP75_03835); acetyl-CoA carboxylase carboxyl transferase subunit alpha: accA (HEP75_01540); acetyl-CoA carboxylase carboxyl transferase subunit beta: HEP75_02706; acetyl-CoA carboxylase biotin carboxyl carrier protein: HEP75_03833.
2. Malonyl-CoA <=> Malonyl-[acyl-carrier protein]. Malonyl-CoA + Acyl-carrier protein <=> CoA + Malonyl-[acyl-carrier protein] (R01626, EC 2.3.1.39). Catalysed by [acyl-carrier-protein] S-malonyltransferase: HEP75_03144, HEP75_03954.
3. From the substrate of step 1: Acetyl-CoA <=> Acetyl-[acyl-carrier protein]. Reaction R01624.
4. Acetyl-[acyl-carrier protein] + Malonyl-[acyl-carrier protein] <=> Acetoacetyl-[acp]. Reaction R04355 (HEP75_03640, HEP75_04143, fabF), as in step 1 of module M00083.
* Alternative to steps 3-4: Acetyl-CoA + Malonyl-[acyl-carrier protein] <=> Acetoacetyl-[acp]. Acetyl-CoA + Malonyl-[acyl-carrier protein] <=> Acetoacetyl-[acp] + CoA + CO2 (R10707, EC 2.3.1.180). Catalysed by 3-oxoacyl-[acyl-carrier-protein] synthase III: HEP75_02316, HEP75_03145, HEP75_03732.

## dTDP-L-Rha biosynthesis, Glc-1P => dTDP-L-Rha (module M00793, complete in this genome)
1. D-Glucose 1-phosphate <=> dTDP-glucose. dTTP + D-Glucose 1-phosphate <=> Diphosphate + dTDP-glucose (R02328, EC 2.7.7.24). Catalysed by glucose-1-phosphate thymidylyltransferase: HEP75_03597.
2. dTDP-glucose <=> dTDP-4-oxo-6-deoxy-D-glucose. dTDP-glucose <=> dTDP-4-oxo-6-deoxy-D-glucose + H2O (R06513, EC 4.2.1.46). Catalysed by dTDP-glucose 4,6-dehydratase: HEP75_03598.
3. dTDP-4-oxo-6-deoxy-D-glucose <=> dTDP-4-dehydro-beta-L-rhamnose (R06514, EC 5.1.3.13). Catalysed by dTDP-4-dehydrorhamnose 3,5-epimerase: rfbC (HEP75_03596).
4. dTDP-4-dehydro-beta-L-rhamnose <=> dTDP-L-rhamnose. dTDP-L-rhamnose + NADP+ <=> dTDP-4-dehydro-beta-L-rhamnose + NADPH + H+ (R02777, EC 1.1.1.133). Catalysed by dTDP-4-dehydrorhamnose reductase: HEP75_03595.

## Lipoic acid biosynthesis, plants and bacteria, octanoyl-ACP => dihydrolipoyl-E2/H (module M00881, complete in this genome)
1. Octanoyl-[acp] <=> [Lipoyl-carrier protein E2]-N6-octanoyl-L-lysine. Octanoyl-[acp] + Lipoyl-carrier protein E2 <=> [Lipoyl-carrier protein E2]-N6-octanoyl-L-lysine + Acyl-carrier protein (R12427, EC 2.3.1.181). Catalysed by lipoyl(octanoyl) transferase: HEP75_03441.
2. [Lipoyl-carrier protein E2]-N6-octanoyl-L-lysine <=> Enzyme N6-(dihydrolipoyl)lysine. [Lipoyl-carrier protein E2]-N6-octanoyl-L-lysine + [Fe-S] cluster scaffold protein carrying a [4Fe-4S]2+ cluster + 2 S-Adenosyl-L-methionine + 2 Reduced [2Fe-2S] ferredoxin + 8 H+ <=> Enzyme N6-(dihydrolipoyl)lysine + [Fe-S] cluster scaffold protein + 2 Hydrogen sulfide + 4 Fe2+ + 2 L-Methionine + 2 5'-Deoxyadenosine + 2 Oxidized [2Fe-2S] ferredoxin (R12423, EC 2.8.1.8). Catalysed by lipoyl synthase: lipA (HEP75_03440).
3. From the substrate of step 1: Octanoyl-[acp] <=> [Glycine cleavage system H]-N6-octanoyl-L-lysine. Octanoyl-[acp] + Glycine cleavage system H <=> [Glycine cleavage system H]-N6-octanoyl-L-lysine + Acyl-carrier protein (R12428, EC 2.3.1.181). Catalysed by lipoyl(octanoyl) transferase: HEP75_03441.
4. [Glycine cleavage system H]-N6-octanoyl-L-lysine <=> Dihydrolipoylprotein. [Glycine cleavage system H]-N6-octanoyl-L-lysine + [Fe-S] cluster scaffold protein carrying a [4Fe-4S]2+ cluster + 2 S-Adenosyl-L-methionine + 2 Reduced [2Fe-2S] ferredoxin + 8 H+ <=> Dihydrolipoylprotein + [Fe-S] cluster scaffold protein + 2 Hydrogen sulfide + 4 Fe2+ + 2 L-Methionine + 2 5'-Deoxyadenosine + 2 Oxidized [2Fe-2S] ferredoxin (R12424, EC 2.8.1.8). Catalysed by lipoyl synthase: lipA.

## Hydroxyproline degradation, trans-4-hydroxy-L-proline => 2-oxoglutarate (module M00948, complete in this genome)
1. Hydroxyproline <=> cis-4-Hydroxy-D-proline (R03296, EC 5.1.1.8). Catalysed by 4-hydroxyproline epimerase: HEP75_01854.
2. cis-4-Hydroxy-D-proline <=> 1-Pyrroline-4-hydroxy-2-carboxylate. cis-4-Hydroxy-D-proline + Acceptor <=> 1-Pyrroline-4-hydroxy-2-carboxylate + Reduced acceptor (R11428, EC 1.5.99.-). Catalysed by D-hydroxyproline dehydrogenase subunit beta: HEP75_01855; D-hydroxyproline dehydrogenase subunit alpha: HEP75_01857; D-hydroxyproline dehydrogenase subunit gamma: HEP75_01856.
3. 1-Pyrroline-4-hydroxy-2-carboxylate <=> 2,5-Dioxopentanoate. 1-Pyrroline-4-hydroxy-2-carboxylate + H2O <=> 2,5-Dioxopentanoate + Ammonia (R02280, EC 3.5.4.22). Catalysed by 1-pyrroline-4-hydroxy-2-carboxylate deaminase: HEP75_01858.
4. 2,5-Dioxopentanoate <=> 2-Oxoglutarate. 2,5-Dioxopentanoate + NADP+ + H2O <=> 2-Oxoglutarate + NADPH + H+ (R00264, EC 1.2.1.26). Catalysed by 2,5-dioxopentanoate dehydrogenase: HEP75_01859.

## UDP-MurNAc biosynthesis, anhMurNAc => UDP-MurNAc (module M00996, complete in this genome)
1. 1,6-Anhydro-N-acetyl-beta-muramate <=> N-Acetylmuramic acid 6-phosphate. ATP + 1,6-Anhydro-N-acetyl-beta-muramate + H2O <=> ADP + N-Acetylmuramic acid 6-phosphate (R12755, EC 2.7.1.170). Catalysed by anhydro-N-acetylmuramic acid kinase: HEP75_00472.
